One subsystem of AGORA2 Helicobacter pylori GAM80Ai, a genome-scale metabolic model of Helicobacter pylori GAM80Ai, version 2.01: 10 reactions and 11 genes.
Reactions are grouped by the subsystem they have in other AGORA2 strains.

1. Carbamoyl-Phosphate Synthase (Glutamine-Hydrolysing), EC 6.3.5.5
   2 ATP + L-glutamine + H2O + Bicarbonate -> 2 ADP + Carbamoyl phosphate + L-glutamate + 2 H+ + phosphate  (cytoplasm)
   Genes: 1159054.3.142_4.peg or 1159054.3.90_1.peg

2. aspartate carbamoyltransferase, EC 2.1.3.2
   L-aspartate + Carbamoyl phosphate -> N-Carbamoyl-L-aspartate + H+ + phosphate  (cytoplasm)
   Genes: 1159054.3.1523_5.peg

3. Dihydroorotase, EC 3.5.2.3
   (S)-dihydroorotate + H2O <-> N-Carbamoyl-L-aspartate + H+  (cytoplasm)
   Genes: 1159054.3.784_6.peg

4. CTP Synthase (Glutamine), EC 6.3.4.2
   ATP + L-glutamine + H2O + UTP -> ADP + CTP + L-glutamate + 2 H+ + phosphate  (cytoplasm)
   Genes: 1159054.3.1502_19.peg

5. dihydoorotic acid dehydrogenase (quinone8), EC 1.3.5.2
   (S)-dihydroorotate + Ubiquinone-8 -> Orotate + Ubiquinol-8  (cytoplasm)
   Genes: 1159054.3.1599_7.peg

6. Orotidine-5-phosphate pyrophosphate phosphoribosyltransferase, EC 2.4.2.10
   Orotate + 5-Phospho-alpha-D-ribose 1-diphosphate -> Orotidine 5-phosphate + Diphosphate  (cytoplasm)
   Genes: 1159054.3.971_13.peg

7. Orotidine-5-Phosphate Decarboxylase, EC 4.1.1.23
   H+ + Orotidine 5-phosphate -> CO2 + UMP  (cytoplasm)
   Genes: 1159054.3.1269_14.peg

8. dihydroorotic acid (menaquinone-8), EC 1.3.5.2
   (S)-dihydroorotate + Menaquinone 8 -> Menaquinol 8 + Orotate  (cytoplasm)
   Genes: 1159054.3.1599_7.peg

9. Uridine Kinase (ATP:Uridine), EC 2.7.1.213, 2.7.1.48
   ATP + Uridine -> ADP + H+ + UMP  (cytoplasm)

10. yUMP synthetase, EC 4.2.1.70
   alpha-D-Ribose 5-phosphate + uracil <-> H2O + Pseudouridine 5-phosphate  (cytoplasm)
   Genes: (HMPREF1426_RS07195 and unknown genes and HMPREF1426_RS08770 and HMPREF1426_RS07870 and unknown gene)

Genes: 1159054.3.1523_5.peg, 1159054.3.142_4.peg, 1159054.3.90_1.peg, 1159054.3.1502_19.peg, 1159054.3.1599_7.peg, 1159054.3.784_6.peg, 1159054.3.1269_14.peg, 1159054.3.971_13.peg, HMPREF1426_RS07195, HMPREF1426_RS08770, HMPREF1426_RS07870

Subsystem: Pyrimidine synthesis